blankName (saracardoso/Metabolic_Models): Transport reactions (part 18 of 20)
Organism: Homo sapiens
4034 reactions and 586 genes.

- 1,2-diacylglycerol-LD-PI pool [cytosol] ⇌ 1,2-diacylglycerol-LD-PI pool [nucleus]. 1,2-diacylglycerol-LD-PI pool transport(Cytosol to Extracellular), no gene assigned.
- CDP-diacylglycerol-CL pool [cytosol] ⇌ CDP-diacylglycerol-CL pool [mitochondria]. CDP-diacylglycerol-CL pool transport(Cytosol to Mitochondria), no gene assigned.
- fatty acid-chylomicron pool [cytosol] → fatty acid-chylomicron pool [extracellular]. fatty acid-chylomicron pool transport(Cytosol to Extracellular), no gene assigned.
- fatty acid-VLDL pool [cytosol] → fatty acid-VLDL pool [extracellular]. fatty acid-VLDL pool transport(Cytosol to Extracellular), no gene assigned.
- phosphatidate-LD-PI pool [cytosol] → phosphatidate-LD-PI pool [mitochondria]. phosphatidate-LD-PI pool transport(Cytosol to Mitochondria), no gene assigned. Closed in the default model.
- phosphatidate-LD-PI pool [cytosol] ⇌ phosphatidate-LD-PI pool [endoplasmic reticulum]. phosphatidate-LD-PI pool transport(Cytosol to Endoplasmic reticulum), no gene assigned.
- [protein] [cytosol] ⇌ [protein] [endoplasmic reticulum]. protein transport (Cytosol to Endoplasmic reticulum), no gene assigned.
- N-formyl-L-glutamate [cytosol] → N-formyl-L-glutamate [extracellular]. N-formyl-L-glutamate transport (Cytosol to Extracellular), no gene assigned. Closed in the default model.
- ATP [cytosol] + H2O [cytosol] + taurodehydrocholic acid [cytosol] → ADP [cytosol] + H+ [cytosol] + Pi [cytosol] + taurodehydrocholic acid [extracellular]. MAR10100, encoded by ABCB11 or ABCC3. PMID 17404808, 19498215.
- ATP [cytosol] + H2O [cytosol] + taurohyocholic acid [cytosol] → ADP [cytosol] + H+ [cytosol] + Pi [cytosol] + taurohyocholic acid [extracellular]. MAR10101, encoded by ABCB11 or ABCC3. PMID 17404808, 19498215.
- ATP [cytosol] + H2O [cytosol] + glycohyocholic acid [cytosol] → ADP [cytosol] + H+ [cytosol] + Pi [cytosol] + glycohyocholic acid [extracellular]. MAR10102, encoded by ABCB11 or ABCC3. PMID 17404808, 19498215.
- ATP [cytosol] + H2O [cytosol] + glycodehydrocholic acid [cytosol] → ADP [cytosol] + H+ [cytosol] + Pi [cytosol] + glycodehydrocholic acid [extracellular]. MAR10109, encoded by ABCB11 or ABCC3. PMID 17404808, 19498215.
- ATP [cytosol] + H2O [cytosol] + tauro-omega-muricholic acid [cytosol] → ADP [cytosol] + H+ [cytosol] + Pi [cytosol] + tauro-omega-muricholic acid [extracellular]. MAR10117, encoded by ABCB11 or ABCC3. PMID 17404808, 19498215.
- ATP [cytosol] + H2O [cytosol] + glycohyodeoxycholic acid [cytosol] → ADP [cytosol] + H+ [cytosol] + Pi [cytosol] + glycohyodeoxycholic acid [extracellular]. MAR10126, encoded by ABCB11 or ABCC3. PMID 17404808, 19498215.
- activation-ppara [nucleus] → activation-ppara [cytosol]. MAR00025, encoded by ME1 or TRIB3 or SULT2A1 or HMGCS1 or G0S2 or SLC27A1 or GLIPR1 or RGL1 or TNFRSF21 or TIAM2 or PLIN2 or NPAS2 or TXNRD1. PMID 12505311, 14999402, 19710929, 17604218, 16476485, 18288277, 16503871, 10529898, 11330046. Closed in the default model.
- activation-ppara [cytosol] → activation-ppara [nucleus]. MAR00030, encoded by PDK4 or ABCB4 or FAS or SREBF1 or SCD or PLTP or SULT2A1 or CBX1 or CPT1A or APOA5 or EHHADH or ACADM or APOA1 or SLC27A1 or HMGCS2 or FADS2 or CD36 or MTTP or PLIN2 or FADS1 or ACSL1 or UGT2B4 or CPT2 or APOA2 or ACOX1 or FABP1 or ABCA1 or PLIN1 or PEX11A or SLC27A4 or GPD1 or ANGPTL4 or FASN or LPL or CIDEA or PNPLA2 or DGAT1 or PDIA2 or CYP4A11 or ACACA. PMID 12505311, 14999402, 19710929, 17604218, 16476485, 18288277, 16503871, 10529898, 11330046. Closed in the default model.
- 7alpha,12alpha-dihydroxycholest-4-en-3-one [endoplasmic reticulum] + ATP [endoplasmic reticulum] + H2O [endoplasmic reticulum] → 7alpha,12alpha-dihydroxycholest-4-en-3-one [cytosol] + ADP [endoplasmic reticulum] + H+ [endoplasmic reticulum] + Pi [endoplasmic reticulum]. MAR01592, no gene assigned. PMID 12543708. Closed in the default model.
- 7alpha,12alpha-dihydroxycholest-4-en-3-one [cytosol] ⇌ 7alpha,12alpha-dihydroxycholest-4-en-3-one [endoplasmic reticulum]. MAR01593, no gene assigned. PMID 12543708.
- 7alpha,12alpha-dihydroxycholest-4-en-3-one [cytosol] + ATP [cytosol] + H2O [cytosol] → ADP [cytosol] + H+ [cytosol] + Pi [cytosol] + 7alpha,12alpha-dihydroxycholest-4-en-3-one [extracellular]. Transport of 7Alpha, 12Alpha-Dihydroxycholest-4-En-3-One, Active Transport, encoded by ABCB11 or ABCC3 or ABCC11. PMID 19498215. Closed in the default model.
- guanidine [cytosol] → guanidine [extracellular]. MAR09581, encoded by SLC22A3 or SLC22A1. Closed in the default model.
- guanidine [extracellular] + H+ [extracellular] → guanidine [cytosol] + H+ [cytosol]. MAR09582, encoded by SLC47A1 or SLC47A2. Closed in the default model.
- metformin [cytosol] → metformin [extracellular]. MAR09583, encoded by SLC22A2 or SLC22A1. Closed in the default model.
- H+ [extracellular] + metformin [extracellular] → H+ [cytosol] + metformin [cytosol]. MAR09584, encoded by SLC47A1 or SLC47A2. Closed in the default model.
- cholesterol [cytosol] → cholesterol [extracellular]. MAR00018, encoded by NPC1L1. Closed in the default model.
- cholesterol-ester pool [extracellular] → cholesterol-ester pool [lysosome]. MAR00019, encoded by SCARB1. Closed in the default model.
- cholesterol-ester pool [lysosome] → cholesterol-ester pool [endoplasmic reticulum]. MAR03597, no gene assigned.
- cholesterol-ester pool [cytosol] ⇌ cholesterol-ester pool [endoplasmic reticulum]. MAR00020, no gene assigned.
- glycerol [cytosol] → glycerol [extracellular]. MAR00444, encoded by AQP7 or AQP3 or AQP7B. PMID 9124577. Closed in the default model.
- glycerol [extracellular] + H2O [extracellular] → glycerol [cytosol] + H2O [cytosol]. Water And Glycerol Transport by Aqp, encoded by AQP9 or AQP10 or AQP7 or AQP3. Closed in the default model.
- glycerol [cytosol] ⇌ glycerol [mitochondria]. MAR00446, no gene assigned. PMID 9124577.
- ATP [cytosol] + H2O [cytosol] + PE-LD pool [cytosol] → ADP [cytosol] + H+ [cytosol] + PE-LD pool [extracellular] + Pi [cytosol]. MAR00469, no gene assigned. PMID 12663868, 16622704, 17404808. Closed in the default model.
- ATP [cytosol] + H2O [cytosol] + PE-LD pool [extracellular] → ADP [cytosol] + H+ [cytosol] + PE-LD pool [cytosol] + Pi [cytosol]. Phosphatidylethanolamine Flippase (EC 3.6.3.1), encoded by ABCB4 or ATP8A1 or ATP10A. PMID 10198212, 10856717, 11353404. Closed in the default model.
- PE-LD pool [cytosol] → PE-LD pool [mitochondria]. MAR08528, no gene assigned. Closed in the default model.
- PE-LD pool [cytosol] → PE-LD pool [endoplasmic reticulum]. MAR00464, no gene assigned. Closed in the default model.
- ATP [cytosol] + H2O [cytosol] + PE-LD pool [cytosol] → ADP [cytosol] + H+ [cytosol] + PE-LD pool [mitochondria] + Pi [cytosol]. Phosphatidylethanolamine Flippase (EC 3.6.3.1), encoded by ATP8A1 or ATP10A. PMID 10198212, 10856717, 11353404.
- PE-LD pool [extracellular] ⇌ PE-LD pool [cytosol]. Phosphatidylethanolamine Transport (EC 2.3.1.12), no gene assigned. PMID 11591435, 12814641, 15599942, 1679347, 7487879, 8188243.
- ATP [endoplasmic reticulum] + cholesterol [endoplasmic reticulum] + H2O [endoplasmic reticulum] → ADP [endoplasmic reticulum] + cholesterol [cytosol] + H+ [endoplasmic reticulum] + Pi [endoplasmic reticulum]. MAR01910, no gene assigned. PMID 15209530. Closed in the default model.
- ATP [cytosol] + cholesterol [cytosol] + H2O [cytosol] → ADP [cytosol] + cholesterol [extracellular] + H+ [cytosol] + Pi [cytosol]. MAR01911, encoded by (ABCG5 and ABCG8) or ABCA1 or ABCG1. PMID 12663868, 16622704, 17404808.
- cholesterol + PAPS → cholesterol-sulfate + H+ + PAP in the cytosol. MAR01919 (EC 2.8.2.2), encoded by SULT2B1 or SULT1A3.
- cholesterol-sulfate [cytosol] → cholesterol-sulfate [endoplasmic reticulum]. MAR07949, no gene assigned. Closed in the default model.
- cholesterol-sulfate [cytosol] → cholesterol-sulfate [extracellular]. Transport of Cholesterol Sulfate, Extracellular Space, within Lipoproteins, no gene assigned. PMID 10998465.
- cholesterol [cytosol] → cholesterol [mitochondria]. MAR01915, no gene assigned. Closed in the default model.
- cholesterol [lysosome] ⇌ cholesterol [mitochondria]. MAR05046, encoded by STARD3.
- cholesterol [endoplasmic reticulum] ⇌ cholesterol [mitochondria]. Cholesterol Intracellular Transport, no gene assigned. PMID 12370263, 12770731.
- cholesterol [cytosol] → cholesterol [lysosome]. MAR01917, encoded by HDLBP or NPC1. Closed in the default model.
- cholesterol [lysosome] → cholesterol [endoplasmic reticulum]. MAR05045, no gene assigned. Closed in the default model.
- cholesterol [cytosol] ⇌ cholesterol [endoplasmic reticulum]. MAR01530, no gene assigned.
- ATP [endoplasmic reticulum] + cholesterol [endoplasmic reticulum] + H2O [endoplasmic reticulum] → ADP [endoplasmic reticulum] + cholesterol [extracellular] + H+ [endoplasmic reticulum] + Pi [endoplasmic reticulum]. ATP-Binding Cassette (ABC) Tcdb:3.A.1.204.5, encoded by ABCG5 and ABCG8. PMID 15209530. Closed in the default model.
- cholesterol [cytosol] ⇌ cholesterol [Golgi apparatus]. MAR01916, encoded by HDLBP or NPC1.
- ATP [cytosol] + cholesterol [Golgi apparatus] + H2O [cytosol] → ADP [cytosol] + cholesterol [cytosol] + H+ [cytosol] + Pi [cytosol]. MAR08661, encoded by ABCA1.
- fructose [cytosol] ⇌ fructose [extracellular]. MAR04321, encoded by SLC2A9 or SLC2A11 or SLC2A8 or SLC2A5 or SLC2A2 or SLC2A7. PMID 12750891.
- fructose [extracellular] + Na+ [extracellular] → fructose [cytosol] + Na+ [cytosol]. MAR08872, encoded by SLC5A9. Closed in the default model.
- adenosine [cytosol] + inosine [extracellular] ⇌ adenosine [extracellular] + inosine [cytosol]. MAR04844 (EC 2.3.1.85), encoded by FASN. PMID 1550832, 8438778.
- adenosine [extracellular] + Na+ [extracellular] → adenosine [cytosol] + Na+ [cytosol]. MAR04845, encoded by SLC28A2 or SLC28A1 or SLC28A3. PMID 12856181, 10772724. Closed in the default model.
- adenosine [cytosol] → adenosine [extracellular]. MAR05032, encoded by SLC29A1 or SLC29A4 or SLC29A2. PMID 12838422, 12006583, 14747464, 16595656, 17187757, 17279066, 7479738. Closed in the default model.
- adenosine [extracellular] + 2 Na+ [extracellular] → adenosine [cytosol] + 2 Na+ [cytosol]. MAR06355, encoded by SLC28A3. PMID 12856181. Closed in the default model.
- adenosine [cytosol] ⇌ adenosine [mitochondria]. MAR05031, encoded by SLC29A1. PMID 12838422, 12006583, 14747464, 16595656, 17187757, 17279066, 7479738.
- adenosine [cytosol] → adenosine [lysosome]. MAR07714, encoded by SLC29A3. Closed in the default model.
- adenosine [extracellular] + H+ [extracellular] → adenosine [cytosol] + H+ [cytosol]. Adenosine Transport Cnt3, encoded by SLC29A4 or SLC28A3. Closed in the default model.
- inosine [cytosol] ⇌ inosine [extracellular]. MAR05042, encoded by SLC29A1 or SLC29A2. PMID 12838422, 12006583, 14747464, 16595656, 17187757, 17279066, 7479738.
- inosine [extracellular] + Na+ [extracellular] → inosine [cytosol] + Na+ [cytosol]. MAR06353, encoded by SLC28A2 or SLC28A3. PMID 12856181, 10772724. Closed in the default model.
- inosine [extracellular] + 2 Na+ [extracellular] → inosine [cytosol] + 2 Na+ [cytosol]. MAR06357, encoded by SLC28A3. PMID 12856181. Closed in the default model.
- H+ [extracellular] + inosine [extracellular] → H+ [cytosol] + inosine [cytosol]. Inosine Transport in via Proton Symport, Reversible, encoded by SLC28A3. Closed in the default model.
- inositol [cytosol] ⇌ inositol [extracellular]. MAR04861, encoded by SLC2A13. PMID 10785372, 1313850, 1992775, 3085711, 7822436, 8240303.
- inositol [extracellular] + Na+ [extracellular] → inositol [cytosol] + Na+ [cytosol]. MAR08911, encoded by SLC5A3.
- inositol [cytosol] → inositol [endoplasmic reticulum]. MAR04860, no gene assigned. PMID 10785372, 1313850, 1992775, 3085711, 7822436, 8240303. Closed in the default model.
- inositol [extracellular] + 2 Na+ [extracellular] → inositol [cytosol] + 2 Na+ [cytosol]. MAR08912, encoded by SLC5A11 or SLC5A3.
- H+ [extracellular] + inositol [extracellular] → H+ [cytosol] + inositol [cytosol]. MAR09611, encoded by SLC2A13.
- ribose [cytosol] ⇌ ribose [extracellular]. MAR04958, no gene assigned. PMID 15234337.
- H+ [extracellular] + ribose [extracellular] → H+ [cytosol] + ribose [cytosol]. Ribose Transport in via Proton Symporter, no gene assigned. PMID 15234337. Closed in the default model.
- Na+ [extracellular] + thymidine [extracellular] → Na+ [cytosol] + thymidine [cytosol]. MAR04983, encoded by SLC28A1. PMID 12856181, 10772724. Closed in the default model.
- thymidine [cytosol] ⇌ thymidine [extracellular]. MAR05034, encoded by SLC29A1 or SLC29A2. PMID 12838422, 12006583, 14747464, 16595656, 17187757, 17279066, 7479738.
- 2 Na+ [extracellular] + thymidine [extracellular] → 2 Na+ [cytosol] + thymidine [cytosol]. MAR06356, encoded by SLC28A3. PMID 12856181. Closed in the default model.
- thymidine [cytosol] ⇌ thymidine [mitochondria]. MAR05033, encoded by SLC29A1. PMID 12838422, 12006583, 14747464, 16595656, 17187757, 17279066, 7479738.
- thymidine [cytosol] → thymidine [lysosome]. MAR07726, encoded by SLC29A3. Closed in the default model.
- H+ [extracellular] + thymidine [extracellular] → H+ [cytosol] + thymidine [cytosol]. Thymidine Transport in via Proton Symport Reversible, encoded by SLC28A3. Closed in the default model.
- nicotinate [cytosol] → nicotinate [extracellular]. MAR04989, no gene assigned. PMID 17928533. Closed in the default model.
- H+ [extracellular] + nicotinate [extracellular] → H+ [cytosol] + nicotinate [cytosol]. Transport of Nicotinate, encoded by SLC22A13. PMID 18411268, 15728713. Closed in the default model.
- Na+ [extracellular] + nicotinate [extracellular] ⇌ Na+ [cytosol] + nicotinate [cytosol]. Nicotinate Transport by Smct1, encoded by SLC5A8.
- creatine [cytosol] ⇌ creatine [extracellular]. MAR04992, encoded by SLC6A8. PMID 11165387, 12110547, 12145274, 15918910, 3896131, 9386672.
- creatine [extracellular] + 2 Na+ [extracellular] → creatine [cytosol] + 2 Na+ [cytosol]. MAR08429, encoded by SLC6A8. Closed in the default model.
- creatine [cytosol] → creatine [mitochondria]. MAR08428, no gene assigned. Closed in the default model.
- cytidine [cytosol] ⇌ cytidine [extracellular]. MAR05003, encoded by SLC29A1 or SLC29A2. PMID 12838422, 12006583, 14747464, 16595656, 17187757, 17279066, 7479738.
- cytidine [extracellular] + Na+ [extracellular] → cytidine [cytosol] + Na+ [cytosol]. MAR05038, encoded by SLC28A1. PMID 12856181, 10772724. Closed in the default model.
- cytidine [cytosol] ⇌ cytidine [mitochondria]. MAR07723, encoded by SLC29A1.
- cytidine [cytosol] → cytidine [nucleus]. MAR08447, no gene assigned. Closed in the default model.
- cytidine [cytosol] → cytidine [lysosome]. MAR07722, encoded by SLC29A3. Closed in the default model.
- cytidine [extracellular] + 2 Na+ [extracellular] → cytidine [cytosol] + 2 Na+ [cytosol]. MAR06361, encoded by SLC28A3. PMID 12856181. Closed in the default model.
- cytidine [extracellular] + H+ [extracellular] → cytidine [cytosol] + H+ [cytosol]. Cytidine Transport in via Proton Symport, Reversible, encoded by SLC28A3. Closed in the default model.
- deoxyuridine [cytosol] ⇌ deoxyuridine [extracellular]. MAR05008, encoded by SLC29A1 or SLC29A2. PMID 12838422, 12006583, 14747464, 16595656, 17187757, 17279066, 7479738.
- deoxyuridine [extracellular] + Na+ [extracellular] → deoxyuridine [cytosol] + Na+ [cytosol]. MAR06352, encoded by SLC28A2 or SLC28A1 or SLC28A3. PMID 12856181, 10772724. Closed in the default model.
- deoxyuridine [cytosol] → deoxyuridine [nucleus]. MAR08868, no gene assigned. Closed in the default model.
- deoxyuridine [extracellular] + 2 Na+ [extracellular] → deoxyuridine [cytosol] + 2 Na+ [cytosol]. MAR06362, encoded by SLC28A3. PMID 12856181. Closed in the default model.
- spermine [cytosol] → spermine [extracellular]. MAR05013, encoded by SLC22A1. PMID 1526979. Closed in the default model.
- H+ [cytosol] + spermine [extracellular] ⇌ H+ [extracellular] + spermine [cytosol]. Spermine Transport via Proton Antiport, no gene assigned. PMID 21749716.
- ascorbate [extracellular] + Na+ [extracellular] → ascorbate [cytosol] + Na+ [cytosol]. MAR05021, encoded by SLC23A2 or SLC23A1. PMID 14977409. Closed in the default model.
- ascorbate [cytosol] → ascorbate [extracellular]. MAR08618, no gene assigned. Closed in the default model.
- ascorbate [extracellular] + 2 Na+ [extracellular] → ascorbate [cytosol] + 2 Na+ [cytosol]. MAR06275, encoded by SLC23A2 or SLC23A1. PMID 12845532. Closed in the default model.
- ascorbate [extracellular] + ATP [cytosol] + H2O [cytosol] + 2 Na+ [extracellular] → ADP [cytosol] + ascorbate [cytosol] + H+ [cytosol] + 2 Na+ [cytosol] + Pi [cytosol]. Transport of L-Ascorbate by Svct1 Or Svct2 Transporter, encoded by SLC23A2 or SLC23A1. PMID 18094143, 11396616, 17222174. Closed in the default model.
- uridine [cytosol] ⇌ uridine [extracellular]. MAR05035, encoded by SLC29A1 or SLC29A2. PMID 12838422, 12006583, 14747464, 16595656, 17187757, 17279066, 7479738.
- Na+ [extracellular] + uridine [extracellular] → Na+ [cytosol] + uridine [cytosol]. MAR06351, encoded by SLC28A2 or SLC28A1. PMID 12856181, 10772724.
- uridine [cytosol] ⇌ uridine [mitochondria]. MAR07719, encoded by SLC29A1.
- uridine [cytosol] → uridine [nucleus]. MAR08862, no gene assigned. Closed in the default model.
- uridine [cytosol] → uridine [lysosome]. MAR07718, encoded by SLC29A3. Closed in the default model.
- 2 Na+ [extracellular] + uridine [extracellular] → 2 Na+ [cytosol] + uridine [cytosol]. MAR06358, encoded by SLC28A3. PMID 12856181. Closed in the default model.
- H+ [extracellular] + uridine [extracellular] → H+ [cytosol] + uridine [cytosol]. Uridine Transport in via Proton Symport Reversible, encoded by SLC28A3. Closed in the default model.
- deoxyadenosine [extracellular] + Na+ [extracellular] → deoxyadenosine [cytosol] + Na+ [cytosol]. MAR05039, encoded by SLC28A1. PMID 12856181, 10772724. Closed in the default model.
- deoxyadenosine [cytosol] ⇌ deoxyadenosine [extracellular]. MAR06367, encoded by SLC29A1 or SLC29A2. PMID 12838422, 12006583, 14747464, 16595656, 17187757, 17279066, 7479738.
- deoxyadenosine [extracellular] + 2 Na+ [extracellular] → deoxyadenosine [cytosol] + 2 Na+ [cytosol]. MAR06363, encoded by SLC28A3. PMID 12856181. Closed in the default model.
- deoxycytidine [extracellular] + Na+ [extracellular] → deoxycytidine [cytosol] + Na+ [cytosol]. MAR05040, encoded by SLC28A1. PMID 12856181, 10772724. Closed in the default model.
- deoxycytidine [cytosol] ⇌ deoxycytidine [extracellular]. MAR06368, encoded by SLC29A1 or SLC29A2. PMID 12838422, 12006583, 14747464, 16595656, 17187757, 17279066, 7479738.
- deoxycytidine [extracellular] + 2 Na+ [extracellular] → deoxycytidine [cytosol] + 2 Na+ [cytosol]. MAR06364, encoded by SLC28A3. PMID 12856181. Closed in the default model.
- deoxycytidine [cytosol] ⇌ deoxycytidine [mitochondria]. MAR08475, encoded by SLC29A1 or SLC29A2. PMID 12838422, 12006583, 14747464, 16595656, 17187757, 17279066, 7479738.
- deoxycytidine [cytosol] ⇌ deoxycytidine [nucleus]. MAR08476, encoded by SLC29A1 or SLC29A2. PMID 12838422, 12006583, 14747464, 16595656, 17187757, 17279066, 7479738.
- deoxyguanosine [extracellular] + Na+ [extracellular] → deoxyguanosine [cytosol] + Na+ [cytosol]. MAR05041, encoded by SLC28A2. PMID 12856181, 10772724.
- deoxyguanosine [cytosol] ⇌ deoxyguanosine [extracellular]. MAR06366, encoded by SLC29A1 or SLC29A2. PMID 12838422, 12006583, 14747464, 16595656, 17187757, 17279066, 7479738.
- deoxyguanosine [extracellular] + 2 Na+ [extracellular] → deoxyguanosine [cytosol] + 2 Na+ [cytosol]. MAR06359, encoded by SLC28A3. PMID 12856181. Closed in the default model.
- deoxyguanosine [cytosol] → deoxyguanosine [mitochondria]. MAR04997, encoded by SLC29A1 or SLC29A2. PMID 12006583, 16595656, 17187757, 3566277.
- ATP [cytosol] + H2O [cytosol] + S-glutathionyl-2-4-dinitrobenzene [cytosol] → ADP [cytosol] + H+ [cytosol] + Pi [cytosol] + S-glutathionyl-2-4-dinitrobenzene [extracellular]. MAR05444, encoded by ABCC5.
- ATP [cytosol] + H2O [cytosol] + S-glutathionyl-ethacrynic acid [cytosol] → ADP [cytosol] + H+ [cytosol] + Pi [cytosol] + S-glutathionyl-ethacrynic acid [extracellular]. MAR05445, encoded by ABCC5.
- Fe2+ [extracellular] + H+ [extracellular] → Fe2+ [cytosol] + H+ [cytosol]. MAR05987, encoded by SLC11A1 or SLC11A2 or SLC40A1. PMID 14530970.
- Fe2+ [cytosol] → Fe2+ [extracellular]. MAR09197, encoded by SLC40A1.
- Fe2+ [cytosol] → Fe2+ [mitochondria]. MAR05420, encoded by SLC25A37 or SLC25A28.
- Fe2+ [cytosol] + H+ [inner mitochondria] → Fe2+ [mitochondria] + H+ [mitochondria]. Transport of Iron (Fe2+), Mitochondrial, no gene assigned. PMID 10383398, 12755454. Closed in the default model.
- H+ [extracellular] + zinc [extracellular] → H+ [cytosol] + zinc [cytosol]. MAR05989, encoded by SLC7A6 or SLC39A14 or SLC11A2 or SLC39A8 or SLC39A5 or SLC39A6 or SLC39A3 or SLC39A1 or SLC39A4 or SLC39A2 or SLC39A10. PMID 14530970. Closed in the default model.
- zinc [cytosol] → zinc [extracellular]. MAR06370, encoded by SLC30A1. PMID 12748859. Closed in the default model.
- H+ [extracellular] + thiamin [extracellular] → H+ [cytosol] + thiamin [cytosol]. MAR06059, encoded by SLC19A2 or SLC19A3. PMID 14770311. Closed in the default model.
- ATP [cytosol] + H2O [cytosol] + thiamin [cytosol] → ADP [cytosol] + H+ [cytosol] + Pi [cytosol] + thiamin [extracellular]. Transport of Thiamine, no gene assigned. PMID 10964259, 8254515. Closed in the default model.
- thiamin [extracellular] → thiamin [cytosol]. Thiamine Transprot (Passive - Red Blood Cell), no gene assigned. PMID 21749716. Closed in the default model.
- H+ [cytosol] + thiamin [extracellular] ⇌ H+ [extracellular] + thiamin [cytosol]. Thiamine Transport in via Proton Antiport, encoded by SLC19A2 or SLC19A3.
- HCO3- [cytosol] + prostaglandin D2 [extracellular] + S-glutathionyl-2-4-dinitrobenzene [cytosol] → HCO3- [extracellular] + prostaglandin D2 [cytosol] + S-glutathionyl-2-4-dinitrobenzene [extracellular]. MAR06185, encoded by SLCO1B1. PMID 14579113, 11076396. Closed in the default model.
- HCO3- [cytosol] + prostaglandin D2 [extracellular] + S-glutathionyl-ethacrynic acid [cytosol] → HCO3- [extracellular] + prostaglandin D2 [cytosol] + S-glutathionyl-ethacrynic acid [extracellular]. MAR06186, encoded by SLCO1B1. PMID 14579113, 11076396. Closed in the default model.
- HCO3- [cytosol] + prostaglandin F2alpha [extracellular] + S-glutathionyl-2-4-dinitrobenzene [cytosol] → HCO3- [extracellular] + prostaglandin F2alpha [cytosol] + S-glutathionyl-2-4-dinitrobenzene [extracellular]. MAR06200, encoded by SLCO1B1. PMID 14579113, 11076396. Closed in the default model.
- HCO3- [cytosol] + prostaglandin F2alpha [extracellular] + S-glutathionyl-ethacrynic acid [cytosol] → HCO3- [extracellular] + prostaglandin F2alpha [cytosol] + S-glutathionyl-ethacrynic acid [extracellular]. MAR06201, encoded by SLCO1B1. PMID 14579113, 11076396. Closed in the default model.
- deoxyinosine [extracellular] + Na+ [extracellular] → deoxyinosine [cytosol] + Na+ [cytosol]. MAR06354, encoded by SLC28A2 or SLC28A3. PMID 12856181, 10772724. Closed in the default model.
- deoxyinosine [cytosol] → deoxyinosine [extracellular]. MAR06369, encoded by SLC29A1 or SLC29A2. PMID 12838422, 12006583, 14747464, 16595656, 17187757, 17279066, 7479738.
- deoxyinosine [extracellular] + 2 Na+ [extracellular] → deoxyinosine [cytosol] + 2 Na+ [cytosol]. MAR06365, encoded by SLC28A3. PMID 12856181.
- nitrite [cytosol] ⇌ nitrite [extracellular]. MAR06991, no gene assigned.
- H+ [extracellular] + nitrite [extracellular] → H+ [cytosol] + nitrite [cytosol]. Nitrite Dioxide Transport, Assumed Diffusion, no gene assigned. Closed in the default model.
- ATP [cytosol] + 2 Ca2+ [cytosol] + H2O [cytosol] → ADP [cytosol] + 2 Ca2+ [extracellular] + H+ [cytosol] + Pi [cytosol]. MAR07629 (EC 3.6.3.8), encoded by ATP2C1 or ATP2B4 or ATP2C2 or ATP2B3 or ATP2B1 or ATP2A3 or ATP2B2 or ATP2A2 or ATP2A1. Closed in the default model.
- Ca2+ [extracellular] + 4 Na+ [cytosol] + NH4+ [extracellular] ⇌ Ca2+ [cytosol] + 4 Na+ [extracellular] + NH4+ [cytosol]. Na+/Ca2+-NH4+ Antiport, encoded by SLC24A1 or SLC24A2. PMID 10484410, 10662833, 11294880, 12379639, 14770312, 9478004.
- Ca2+ [cytosol] + 3 Na+ [extracellular] → Ca2+ [extracellular] + 3 Na+ [cytosol]. MAR07630, encoded by SLC8A3 or SLC8A2 or SLC8A1. Closed in the default model.
- Ca2+ [extracellular] ⇌ Ca2+ [cytosol]. Calcium (Ca+2) Transport via Diffusion (Extracellular to Cytosol), no gene assigned. PMID 21749716.
- Ca2+ [cytosol] + K+ [cytosol] + 4 Na+ [extracellular] → Ca2+ [extracellular] + K+ [extracellular] + 4 Na+ [cytosol]. MAR07631, encoded by SLC24A1 or SLC24A4 or SLC24A2 or SLC24A3 or SLC24A5. Closed in the default model.
- Ca2+ [cytosol] + 4 Na+ [extracellular] + NH3 [cytosol] → Ca2+ [extracellular] + 4 Na+ [cytosol] + NH3 [extracellular]. MAR07632, encoded by SLC24A1 or SLC24A2. Closed in the default model.
- ATP [cytosol] + Ca2+ [cytosol] + H2O [cytosol] → ADP [cytosol] + Ca2+ [extracellular] + H+ [extracellular] + Pi [cytosol]. Ca ATPase (EC 3.6.3.6), encoded by ATP2B4 or ATP2B3 or ATP2B1 or ATP2B2. PMID 7876199, 8396145.
- Ca2+ [cytosol] + H+ [extracellular] + homocarnosine [cytosol] → Ca2+ [extracellular] + H+ [cytosol] + homocarnosine [extracellular]. Transport of Homocarnosine, no gene assigned. PMID 24514908. Closed in the default model.
- D-aspartate [extracellular] + H+ [extracellular] + K+ [cytosol] + 3 Na+ [extracellular] → D-aspartate [cytosol] + H+ [cytosol] + K+ [extracellular] + 3 Na+ [cytosol]. MAR07639, encoded by SLC1A3 or SLC1A6 or SLC1A1 or SLC1A2 or SLC1A7. Closed in the default model.
- D-aspartate [cytosol] ⇌ D-aspartate [peroxisome]. MAR07640, no gene assigned.
- D-aspartate [cytosol] ⇌ D-aspartate [extracellular]. D-Aspartate Transport, Extracellular, no gene assigned.
- ATP [cytosol] + estradiol-17beta 3-glucuronide [cytosol] + H2O [cytosol] → ADP [cytosol] + estradiol-17beta 3-glucuronide [extracellular] + H+ [cytosol] + Pi [cytosol]. MAR07650, encoded by ABCC4.
- estradiol-17beta 3-glucuronide [extracellular] + HCO3- [cytosol] → estradiol-17beta 3-glucuronide [cytosol] + HCO3- [extracellular]. MAR07651, encoded by SLCO1A2 or SLCO4A1 or SLCO1B3 or SLCO1B1 or SLCO1C1.
- estradiol-17beta 3-glucuronide [cytosol] ⇌ estradiol-17beta 3-glucuronide [endoplasmic reticulum]. MAR07649, encoded by SLCO1A2 or SLCO4A1 or SLCO1B3 or SLCO1B1 or SLCO1C1.
- ATP [cytosol] + estradiol-17beta 3-glucuronide [extracellular] + H2O [cytosol] → ADP [cytosol] + estradiol-17beta 3-glucuronide [cytosol] + H+ [cytosol] + Pi [cytosol]. 17Beta-Estradiol 3-Glucosiduronic Acid Transport by ABCa8, encoded by ABCA8. Closed in the default model.
- biotin [extracellular] + H+ [extracellular] → biotin [cytosol] + H+ [cytosol]. MAR07666, encoded by SLC16A1.
- biotin [cytosol] ⇌ biotin [nucleus]. MAR07665, no gene assigned.
- biotin [cytosol] → biotin [extracellular]. Release of Biotin Across the Basolatral Membrane, no gene assigned. PMID 1953660, 21749321.
- ATP [cytosol] + biotin [extracellular] + H2O [cytosol] + 2 Na+ [extracellular] → ADP [cytosol] + biotin [cytosol] + H+ [cytosol] + 2 Na+ [cytosol] + Pi [cytosol]. MAR07667, encoded by SLC5A6.
- biotin [extracellular] + 2 Na+ [extracellular] → biotin [cytosol] + 2 Na+ [cytosol]. MAR09609, encoded by SLC5A6.
- ATP [cytosol] + biotin [extracellular] + H2O [cytosol] + Na+ [extracellular] → ADP [cytosol] + biotin [cytosol] + H+ [cytosol] + Na+ [cytosol] + Pi [cytosol]. Biotin Transport via Sodium Symport, encoded by SLC5A6. PMID 10329687, 10334869, 12646417, 15561972, 9516450.
- biotin [extracellular] + H+ [cytosol] → biotin [cytosol] + H+ [extracellular]. Biotin Uptake (Antiport), encoded by SLC19A3. PMID 14770311, 15623830. Closed in the default model.
- vitamin D3 [cytosol] → vitamin D3 [extracellular]. MAR08015, no gene assigned.
- 2 HCO3- [cytosol] + Na+ [cytosol] → 2 HCO3- [extracellular] + Na+ [extracellular]. MAR08076, encoded by SLC4A7 or SLC4A4 or SLC4A9 or SLC4A5.
- 3 HCO3- [cytosol] + Na+ [cytosol] → 3 HCO3- [extracellular] + Na+ [extracellular]. MAR08077, encoded by SLC4A7 or SLC4A4 or SLC4A9 or SLC4A5.
- acetone [extracellular] + H+ [extracellular] → acetone [cytosol] + H+ [cytosol]. MAR08364, encoded by SLC16A7 or SLC16A3 or SLC16A1.
- acetone [cytosol] + H+ [inner mitochondria] → acetone [mitochondria] + H+ [mitochondria]. MAR08365, encoded by SLC16A1.
- acetone [mitochondria] → acetone [extracellular]. Free Diffusion, no gene assigned. PMID 4358819.
- bilirubin [extracellular] + HCO3- [cytosol] → bilirubin [cytosol] + HCO3- [extracellular]. MAR08635, encoded by SLCO1B1. Closed in the default model.
- 2 ATP [cytosol] + 2 H2O [cytosol] + 3 L-metanephrine [cytosol] → 2 ADP [cytosol] + 2 H+ [cytosol] + 3 L-metanephrine [extracellular] + 2 Pi [cytosol]. MAR08922, no gene assigned. Closed in the default model.
- L-metanephrine [extracellular] ⇌ L-metanephrine [cytosol]. Transport of Metanephrine, no gene assigned. PMID 24870542.
- ATP [cytosol] + H2O [cytosol] + L-metanephrine [cytosol] → ADP [cytosol] + H+ [cytosol] + L-metanephrine [extracellular] + Pi [cytosol]. Metanephrine Secretion via Secretory Vesicle (ATP Driven) (EC 1.1.1.37), no gene assigned. Closed in the default model.
- ATP [cytosol] + H2O [cytosol] + phylloquinone [extracellular] → ADP [cytosol] + H+ [cytosol] + phylloquinone [cytosol] + Pi [cytosol]. MAR08923, no gene assigned. Closed in the default model.
- phylloquinone [cytosol] → phylloquinone [extracellular]. Transport of Vitamin K into Lymph, no gene assigned. PMID 18841274. Closed in the default model.
- D-proline [extracellular] + H+ [extracellular] → D-proline [cytosol] + H+ [cytosol]. MAR08929, encoded by SLC36A1. Closed in the default model.
- D-proline [cytosol] → D-proline [extracellular]. D-Proline Transport, Extracellular, no gene assigned. Closed in the default model.
- HCO3- [cytosol] + prostaglandin D2 [extracellular] → HCO3- [extracellular] + prostaglandin D2 [cytosol]. MAR08932, encoded by SLCO2A1.
- etiocholanolone [cytosol] ⇌ etiocholanolone [extracellular]. MAR09178, no gene assigned.
- D-ornithine [cytosol] → D-ornithine [extracellular]. MAR09180, no gene assigned. Closed in the default model.
- D-ornithine [cytosol] + H+ [extracellular] ⇌ D-ornithine [extracellular] + H+ [cytosol]. Transport of Ornithine, Extracellular Space, no gene assigned. PMID 12807890.
- creatinine [cytosol] ⇌ creatinine [extracellular]. MAR09195, encoded by SLC22A2.
- creatinine [extracellular] + H+ [extracellular] → creatinine [cytosol] + H+ [cytosol]. MAR09619, encoded by SLC47A1 or SLC47A2. Closed in the default model.
- coproporphyrin I [cytosol] → coproporphyrin I [extracellular]. MAR09649, no gene assigned. Closed in the default model.
- coproporphyrin I [extracellular] + HCO3- [cytosol] → coproporphyrin I [cytosol] + HCO3- [extracellular]. Transport by OATP1B Carriers into Extracellular Space, encoded by SLCO1B3 or SLCO1B1. PMID 26383540. Closed in the default model.
- ATP [cytosol] + coproporphyrin I [cytosol] + H2O [cytosol] → ADP [cytosol] + coproporphyrin I [extracellular] + H+ [cytosol] + Pi [cytosol]. Transport by Atb Binding Cassette Transporter ABCc2 into Extracellular Space (EC 3.6.3.44), encoded by ABCC2. PMID 19656454.
- coproporphyrin III [cytosol] ⇌ coproporphyrin III [extracellular]. MAR09650, no gene assigned.
- coproporphyrin III [extracellular] + HCO3- [cytosol] → coproporphyrin III [cytosol] + HCO3- [extracellular]. Transport by OATP1B Carriers into Extracellular Space (EC 3.6.3.44), encoded by SLCO1B3 or SLCO1B1 or SLCO2B1. PMID 26383540. Closed in the default model.
- ATP [cytosol] + coproporphyrin III [cytosol] + H2O [cytosol] → ADP [cytosol] + coproporphyrin III [extracellular] + H+ [cytosol] + Pi [cytosol]. Transport by Atb Binding Cassette Transporter ABCc2 into Extracellular Space, encoded by ABCC2 or ABCB6. PMID 19656454, 25573285. Closed in the default model.
- vitamin D3 [cytosol] + H+ [inner mitochondria] → H+ [mitochondria] + vitamin D3 [mitochondria]. MAR02116, encoded by FOSL1. Closed in the default model.
- vitamin D3 [mitochondria] → vitamin D3 [cytosol]. Vitamin D3 Transport from Mitochondria, no gene assigned. Closed in the default model.
- vitamin D3 [cytosol] → vitamin D3 [mitochondria]. Vitamin D3 Transport in Mitochondria, no gene assigned. Closed in the default model.
- calcitriol [cytosol] ⇌ calcitriol [mitochondria]. MAR02127, no gene assigned.
- calcitriol + H+ + NADPH + O2 → calcitetrol + H2O + NADP+ in the mitochondria. MAR02141 (EC 1.14.13.126), encoded by CYP24A1.
- 5-aminolevulinate [cytosol] ⇌ 5-aminolevulinate [mitochondria]. MAR04743, no gene assigned.
- ATP [mitochondria] + dADP [cytosol] → ATP [cytosol] + dADP [mitochondria]. MAR06332, encoded by SLC25A19. PMID 14598172.
- dADP [mitochondria] + dCDP [cytosol] ⇌ dADP [cytosol] + dCDP [mitochondria]. MAR07804, encoded by SLC25A19.
- ADP [mitochondria] + dADP [cytosol] → ADP [cytosol] + dADP [mitochondria]. MAR06335, encoded by SLC25A19. PMID 14598172.
- dADP [mitochondria] + dGDP [cytosol] ⇌ dADP [cytosol] + dGDP [mitochondria]. MAR07806, encoded by SLC25A19.
- dADP [cytosol] + dUDP [mitochondria] ⇌ dADP [mitochondria] + dUDP [cytosol]. MAR07812, encoded by SLC25A19.
- dADP [cytosol] + dTDP [mitochondria] ⇌ dADP [mitochondria] + dTDP [cytosol]. MAR07820, encoded by SLC25A19.
- dADP [mitochondria] + dUTP [cytosol] → dADP [cytosol] + dUTP [mitochondria]. MAR07831, encoded by SLC25A19.
- dADP [mitochondria] + dTTP [cytosol] → dADP [cytosol] + dTTP [mitochondria]. MAR07838, encoded by SLC25A19.
- dADP [mitochondria] + dCTP [cytosol] → dADP [cytosol] + dCTP [mitochondria]. MAR07844, encoded by SLC25A19.
- dADP [mitochondria] + dGTP [cytosol] → dADP [cytosol] + dGTP [mitochondria]. MAR07847, encoded by SLC25A19.
- dADP [mitochondria] + dATP [cytosol] → dADP [cytosol] + dATP [mitochondria]. MAR07854, encoded by SLC25A19.
- dTDP [cytosol] + dUDP [mitochondria] ⇌ dTDP [mitochondria] + dUDP [cytosol]. MAR07808, encoded by SLC25A19.
- dGDP [cytosol] + dTDP [mitochondria] ⇌ dGDP [mitochondria] + dTDP [cytosol]. MAR07818, encoded by SLC25A19.
- dGDP [cytosol] + dUDP [mitochondria] ⇌ dGDP [mitochondria] + dUDP [cytosol]. MAR07810, encoded by SLC25A19.
- dCDP [mitochondria] + dGDP [cytosol] ⇌ dCDP [cytosol] + dGDP [mitochondria]. MAR07824, encoded by SLC25A19.
- dCDP [cytosol] + dUDP [mitochondria] ⇌ dCDP [mitochondria] + dUDP [cytosol]. MAR07814, encoded by SLC25A19.
- dCDP [cytosol] + dTDP [mitochondria] ⇌ dCDP [mitochondria] + dTDP [cytosol]. MAR07822, encoded by SLC25A19.
- dATP [cytosol] + dCDP [mitochondria] → dATP [mitochondria] + dCDP [cytosol]. MAR07830, encoded by SLC25A19.
- ADP [mitochondria] + dCDP [cytosol] → ADP [cytosol] + dCDP [mitochondria]. MAR07825, encoded by SLC25A19.
- dCDP [mitochondria] + dUTP [cytosol] → dCDP [cytosol] + dUTP [mitochondria]. MAR07832, encoded by SLC25A19.
- ATP [mitochondria] + dCDP [cytosol] → ATP [cytosol] + dCDP [mitochondria]. MAR07826, encoded by SLC25A19.
- dCDP [mitochondria] + dTTP [cytosol] → dCDP [cytosol] + dTTP [mitochondria]. MAR07840, encoded by SLC25A19.
- dCDP [mitochondria] + dCTP [cytosol] → dCDP [cytosol] + dCTP [mitochondria]. MAR07841, encoded by SLC25A19.
- dCDP [mitochondria] + dGTP [cytosol] → dCDP [cytosol] + dGTP [mitochondria]. MAR07852, encoded by SLC25A19.
- ATP [mitochondria] + dTDP [cytosol] → ATP [cytosol] + dTDP [mitochondria]. MAR07815, encoded by SLC25A19.
- dTDP [mitochondria] + dUTP [cytosol] → dTDP [cytosol] + dUTP [mitochondria]. MAR07827, encoded by SLC25A19.
- ADP [mitochondria] + dTDP [cytosol] → ADP [cytosol] + dTDP [mitochondria]. MAR07816, encoded by SLC25A19.
- dTDP [mitochondria] + dTTP [cytosol] → dTDP [cytosol] + dTTP [mitochondria]. MAR07836, encoded by SLC25A19.
- dTDP [cytosol] → dTDP [nucleus]. MAR07856, no gene assigned. Closed in the default model.
- dATP [cytosol] + dTDP [mitochondria] → dATP [mitochondria] + dTDP [cytosol]. MAR07848, encoded by SLC25A19.
- dGTP [cytosol] + dTDP [mitochondria] → dGTP [mitochondria] + dTDP [cytosol]. MAR07850, encoded by SLC25A19.
- ATP [mitochondria] + dUDP [cytosol] → ATP [cytosol] + dUDP [mitochondria]. MAR06334, encoded by SLC25A19. PMID 14598172.
- dUDP [mitochondria] + dUTP [cytosol] → dUDP [cytosol] + dUTP [mitochondria]. MAR07828, encoded by SLC25A19.
- ADP [mitochondria] + dUDP [cytosol] → ADP [cytosol] + dUDP [mitochondria]. MAR06337, encoded by SLC25A19. PMID 14598172.
- dTTP [cytosol] + dUDP [mitochondria] → dTTP [mitochondria] + dUDP [cytosol]. MAR07835, encoded by SLC25A19.
- dUDP [cytosol] → dUDP [nucleus]. MAR07858, no gene assigned. Closed in the default model.
- dATP [cytosol] + dUDP [mitochondria] → dATP [mitochondria] + dUDP [cytosol]. MAR07839, encoded by SLC25A19.
- dCTP [cytosol] + dUDP [mitochondria] → dCTP [mitochondria] + dUDP [cytosol]. MAR07842, encoded by SLC25A19.
- dGTP [cytosol] + dUDP [mitochondria] → dGTP [mitochondria] + dUDP [cytosol]. MAR07849, encoded by SLC25A19.
- dGDP [mitochondria] + dUTP [cytosol] → dGDP [cytosol] + dUTP [mitochondria]. MAR07829, encoded by SLC25A19.
- ATP [mitochondria] + dGDP [cytosol] → ATP [cytosol] + dGDP [mitochondria]. MAR06333, encoded by SLC25A19. PMID 14598172.
- dGDP [mitochondria] + dTTP [cytosol] → dGDP [cytosol] + dTTP [mitochondria]. MAR07837, encoded by SLC25A19.
- ADP [mitochondria] + dGDP [cytosol] → ADP [cytosol] + dGDP [mitochondria]. MAR06336, encoded by SLC25A19. PMID 14598172.